A KEGG organism pathway
Organism: Mycobacterium tuberculosis Haarlem (Prokaryotes > Bacteria > Actinomycetota > Mycobacterium)
Genes are placed on KEGG's reference pathway by orthology. The organism may not use every step.

[Reactions]
UDP-glucose => UDP-glucuronate. UDP-glucose + H2O + 2 NAD+ <=> UDP-glucuronate + 2 NADH + 2 H+ (R00286, EC 1.1.1.22). Catalysed by UDPglucose 6-dehydrogenase: TBHG_00318.
D-Glucuronolactone <=> D-Glucarate. D-Glucuronolactone + NAD+ + 2 H2O <=> D-Glucarate + NADH + H+ (R02957, EC 1.2.1.3). Catalysed by aldehyde dehydrogenase (NAD+): TBHG_00760, TBHG_00147, TBHG_00223.
2,5-Dioxopentanoate <=> 2-Oxoglutarate. 2,5-Dioxopentanoate + NADP+ + H2O <=> 2-Oxoglutarate + NADPH + H+ (R00264, EC 1.2.1.3). Catalysed by aldehyde dehydrogenase (NAD+): TBHG_00760, TBHG_00147, TBHG_00223.

Name of this pathway: Ascorbate and aldarate metabolism - Mycobacterium tuberculosis Haarlem
KEGG pathway mtul00053
Class: Metabolism > Carbohydrate metabolism
